pyrimidine deoxyribonucleotides de novo biosynthesis II in an organism or community that the file does not name
Subsystem of MGYG000314508.gff (ParkinsonLab/ChickenGIT_modeling), a genome-scale metabolic model of an organism or community that the file does not name. It holds 4 reactions and 1 gene.
The model file names no subsystems; reactions are grouped by the subsystem or pathway that their identifiers have in BiGG, VMH, KEGG or MetaCyc, so a group may be only a fragment of its pathway.

1. Anaerobic Adenosine desoxribonucleotide-triphosphate reductase, EC 1.1.98.6
   H+ + ATP + Formate => H2O + CO2 + dATP  (cytosol)
   Genes: MGYG000314508_33_4031_1788

2. Anaerobic Cytosine desoxribonucleotide-triphosphate reductase, EC 1.1.98.6
   H+ + Formate + CTP => H2O + CO2 + dCTP  (cytosol)
   Genes: MGYG000314508_33_4031_1788

3. Anaerobic Guanine desoxribonucleotide-triphosphate reductase, EC 1.1.98.6
   H+ + Formate + GTP => H2O + CO2 + dGTP  (cytosol)
   Genes: MGYG000314508_33_4031_1788

4. Anaerobic Uridine desoxribonucleotide-triphosphate reductase, EC 1.1.98.6
   H+ + Formate + UTP => H2O + CO2 + dUTP  (cytosol)
   Genes: MGYG000314508_33_4031_1788